One subsystem of Path2Models BMID000000142081, a genome-scale metabolic model of secondary endosymbiont of Heteropsylla cubana: 1 reaction and 1 gene.
The model assigns no subsystems; reactions are grouped by the KEGG pathway of their KEGG reaction, so a group may be only a fragment of its pathway. Arrows are two-way because the pipeline did not curate directions.

1. (R)-Pantoate:beta-alanine ligase (AMP-forming), EC 6.3.2.1
   H(+) + diphosphate(3-) + AMP + (R)-pantothenate <-> beta-alanine zwitterion + ATP + (R)-pantoate  (intracellular)
   Genes: A35E_00317

Subsystem: beta-Alanine metabolism